Exopolysaccharide biosynthesis - Haemophilus influenzae CGSHiCZ412602
KEGG pathway hia00543
Organism: Haemophilus influenzae CGSHiCZ412602 (Prokaryotes > Bacteria > other Gammaproteobacteria > Haemophilus)
Projected from a reference pathway through KEGG orthologs, so not all of it need apply to this organism.
Class: Metabolism > Glycan biosynthesis and metabolism

Genes:
- H733_0765: Undecaprenyl-phosphate N-acetylglucosaminyl 1-phosphate transferase [K02851; EC 2.7.8.33, 2.7.8.35]
- H733_0488: Serine acetyltransferase [K00640; EC 2.3.1.30]
